Glycolysis / Gluconeogenesis in an organism or community that the file does not name
Subsystem of ModelinRefCondition_fadh2_c (bgoli/cbmpy-dev), a genome-scale metabolic model of an organism or community that the file does not name. It holds 22 reactions.
The model file names no subsystems; reactions are grouped by the subsystem or pathway that their identifiers have in BiGG, VMH, KEGG or MetaCyc, so a group may be only a fragment of its pathway.

1. Glucokinase (GLUK_syn)
   ATP + D-Glucose -> ADP + H+ + D-Glucose 6-phosphate  (cytosol)

2. enolase (ENO), EC 4.2.1.11
   D-Glycerate 2-phosphate <-> H2O + Phosphoenolpyruvate  (cytosol)

3. pyruvate kinase (PYK), EC 2.7.1.40
   ADP + H+ + Phosphoenolpyruvate -> ATP + Pyruvate  (cytosol)

4. pyruvate dehydrogenase (PDH), EC 1.2.1, 1.2.1.51, 1.2.4.1
   NAD+ + CoA + Pyruvate -> NADH + CO2 + Acetyl-CoA  (cytosol)

5. phosphoenolpyruvate synthase (PPS), EC 2.7.9.2
   ATP + H2O + Pyruvate -> 2 H+ + Phosphate + AMP + Phosphoenolpyruvate  (cytosol)

6. Pyruvate-ferredoxin oxidoreductase (POR_syn), EC 1.2.7.1, 1.2.7.11
   CoA + Pyruvate + 2 Oxidized ferredoxin -> H+ + CO2 + Acetyl-CoA + 2 Reduced ferredoxin  (cytosol)

7. phosphoglycerate mutase (PGM), EC 5.4.2.1, 5.4.2.11, 5.4.2.12
   D-Glycerate 2-phosphate <-> 3-Phospho-D-glycerate  (cytosol)

8. phosphoglycerate kinase (PGK), EC 2.7.2.3
   ATP + 3-Phospho-D-glycerate <-> ADP + 3-Phospho-D-glyceroyl phosphate  (cytosol)

9. glyceraldehyde-3-phosphate dehydrogenase (NAD(P)+) (phosphorylating) (GAPDi_nadp), EC 1.2.1.13, 1.2.1.59
   H+ + NADPH + 3-Phospho-D-glyceroyl phosphate -> NADP+ + Phosphate + Glyceraldehyde 3-phosphate  (cytosol)

10. triose-phosphate isomerase (TPI), EC 5.3.1.1
   Dihydroxyacetone phosphate <-> Glyceraldehyde 3-phosphate  (cytosol)

11. fructose-bisphosphate aldolase (FBA), EC 4.1.2.13
   D-Fructose 1,6-bisphosphate <-> Glyceraldehyde 3-phosphate + Dihydroxyacetone phosphate  (cytosol)

12. Diphosphoglyceromutase (DPGM), EC 5.4.2.4
   3-Phospho-D-glyceroyl phosphate <-> H+ + 2,3-Disphospho-D-glycerate  (cytosol)

13. hexokinase (D-glucose_ATP) (HEX1), EC 2.7.1.1, 2.7.1.2
   ATP + D-Glucose -> ADP + D-Glucose 6-phosphate + H+  (cytosol)

14. Glucose-6-phosphate isomerase (PGI), EC 5.3.1.9
   D-Glucose 6-phosphate <-> D-Fructose 6-phosphate  (cytosol)

15. Phosphofructokinase (PFK), EC 2.7.1.11
   ATP + D-Fructose 6-phosphate -> ADP + H+ + D-Fructose 1,6-bisphosphate  (cytosol)

16. fructose-bisphosphatase (FBP), EC 3.1.3.11
   H2O + D-Fructose 1,6-bisphosphate -> Phosphate + D-Fructose 6-phosphate  (cytosol)

17. alcohol dehydrogenase (ethanol, NADP) (ALCD2y), EC 1.1.1.1, 1.1.1.184, 1.1.1.2
   NADP+ + Ethanol <-> H+ + NADPH + Acetaldehyde  (cytosol)

18. glycogen phosphorylase (GLCP)
   Phosphate + Glycogen -> D-Glucose 1-phosphate  (cytosol)

19. glucose-1-phosphate adenylyltransferase (GLGC), EC 2.7.7.27
   ATP + H+ + D-Glucose 1-phosphate -> Diphosphate + ADPglucose  (cytosol)

20. glycogen synthase (ADPGlc) (GLCS1), EC 2.4.1.21
   ADPglucose -> ADP + H+ + Glycogen  (cytosol)

21. 1,4-alpha-glucan branching enzyme (glycogen -> bglycogen) (GLBRAN2), EC 2.4.1.18
   Glycogen -> branching glycogen  (cytosol)

22. glycogen phosphorylase (GLCP2), EC 2.4.1.1
   Phosphate + branching glycogen -> D-Glucose 1-phosphate  (cytosol)